Lactobacillus rhamnosus strain ASCC 3029 (Tjmoutinho/Lactobacillus): Phenylalanine metabolism
Organism: Lacticaseibacillus rhamnosus
3 reactions and 6 genes.
The model file names no subsystems; reactions are grouped by the subsystem or pathway that their identifiers have in BiGG, VMH, KEGG or MetaCyc, so a group may be only a fragment of its pathway.

1. 2-phenylacetamide amidohydrolase (rxn01843_c), EC 3.5.1.4
   H2O + H+ + 2-Phenylacetamide ⇌ NH3 + PACT  (cytosol)
   Genes: 47715_._210_._peg_._2111

2. acetaldehyde:NAD+ oxidoreductase (CoA-acetylating) (rxn00171_c), EC 1.2.1.10
   NAD + CoA + Acetaldehyde ⇌ NADH + Acetyl-CoA + H+  (cytosol)
   Genes: 47715_._210_._peg_._570

3. L-Phenylalanine:2-oxoglutarate aminotransferase (rxn00493_c), EC 2.6.1.1, 2.6.1.5, 2.6.1.57
   2-Oxoglutarate + L-Phenylalanine ⇌ L-Glutamate + Phenylpyruvate  (cytosol)
   Genes: (47715_._210_._peg_._1406 or 47715_._210_._peg_._2831) or (47715_._210_._peg_._1714 or 47715_._210_._peg_._1725)

Genes: 47715_._210_._peg_._2111, 47715_._210_._peg_._570, 47715_._210_._peg_._1406, 47715_._210_._peg_._2831, 47715_._210_._peg_._1714, 47715_._210_._peg_._1725